One subsystem of GCF_964242285.1 (pascalaldo/bigg_models_data), a genome-scale metabolic model of an organism or community that the file does not name: 7 reactions and 17 genes.
The model file names no subsystems; reactions are grouped by the subsystem or pathway that their identifiers have in BiGG, VMH, KEGG or MetaCyc, so a group may be only a fragment of its pathway.

1. ATP synthase (four protons for one ATP) (periplasm), EC 3.6.3.14
   ADP [cytosol] + 4 H+ [periplasm] + Phosphate [cytosol] <=> ATP [cytosol] + H2O [cytosol] + 3 H+ [cytosol]
   Genes: CLOINNGCF_964242285_08060 or (CLOINNGCF_964242285_08055 and CLOINNGCF_964242285_08060)

2. Calcium transport via ABC system, EC 3.6.3.8
   ATP [cytosol] + Calcium [extracellular space] + H2O [cytosol] => ADP [cytosol] + Calcium [cytosol] + H+ [cytosol] + Phosphate [cytosol]
   Genes: CLOINNGCF_964242285_03885 or CLOINNGCF_964242285_13445

3. Nitrite Reductase (NADH), EC 1.7.1.15, 1.7.1.4
   5 H+ + 3 NADH + Nitrite => 2 H2O + 3 NAD+ + Ammonium  (cytosol)
   Genes: CLOINNGCF_964242285_00530 or CLOINNGCF_964242285_01620

4. Quinol monooxygenase (Ubiquinol-8)
   2 O2 + Ubiquinol-8 => 2 H+ + 2 Superoxide anion + Ubiquinone-8  (cytosol)

5. Thioredoxin reductase (NADPH), EC 1.6.4.5, 1.8.1.9
   H+ + NADPH + Oxidized thioredoxin => NADP+ + Reduced thioredoxin  (cytosol)
   Genes: CLOINNGCF_964242285_01120 or CLOINNGCF_964242285_07060 or CLOINNGCF_964242285_08435 or CLOINNGCF_964242285_08440 or CLOINNGCF_964242285_09285 or CLOINNGCF_964242285_09290 or CLOINNGCF_964242285_13305 or CLOINNGCF_964242285_14555 or CLOINNGCF_964242285_16140

6. Cytochrome oxidase bd (menaquinol-8: 2 protons) (periplasm)
   2 H+ [cytosol] + Menaquinol 8 [cytosol] + 0.5 O2 [cytosol] => H2O [cytosol] + 2 H+ [periplasm] + Menaquinone 8 [cytosol]
   Genes: CLOINNGCF_964242285_07815

7. NADPH Quinone Reductase (Menaquinone-8)
   H+ + Menaquinone 8 + NADPH => Menaquinol 8 + NADP+  (cytosol)
   Genes: CLOINNGCF_964242285_05065

Genes: CLOINNGCF_964242285_08060, CLOINNGCF_964242285_08055, CLOINNGCF_964242285_03885, CLOINNGCF_964242285_13445, CLOINNGCF_964242285_07815, CLOINNGCF_964242285_05065, CLOINNGCF_964242285_00530, CLOINNGCF_964242285_01620, CLOINNGCF_964242285_01120, CLOINNGCF_964242285_07060, CLOINNGCF_964242285_08435, CLOINNGCF_964242285_08440, CLOINNGCF_964242285_09285, CLOINNGCF_964242285_09290, CLOINNGCF_964242285_13305, CLOINNGCF_964242285_14555, CLOINNGCF_964242285_16140

Subsystem: Oxidative Phosphorylation